Lipopolysaccharide biosynthesis - Buchnera aphidicola JF98 (Acyrthosiphon pisum)
KEGG pathway baw00540
Organism: Buchnera aphidicola JF98 (Acyrthosiphon pisum) (Prokaryotes > Bacteria > Enterobacteria > Buchnera)
The steps and any description are KEGG's general ones. This genome's genes are matched to them by orthology.
Class: Metabolism > Glycan biosynthesis and metabolism

[Reactions]
Sedoheptulose 7-phosphate <=> D-glycero-beta-D-manno-Heptose 7-phosphate (R05645, EC 5.3.1.28). Catalysed by D-sedoheptulose 7-phosphate isomerase: gmhA (CWU_01645).
Sedoheptulose 7-phosphate <=> D-glycero-alpha-D-manno-Heptose 7-phosphate (R09769, EC 5.3.1.28). Catalysed by D-sedoheptulose 7-phosphate isomerase: gmhA.
